A KEGG organism pathway
Organism: Helicobacter pylori Aklavik86 (Prokaryotes > Bacteria > Campylobacterota > Helicobacter)
Genes are placed on KEGG's reference pathway by orthology. The organism may not use every step.

Reaction sequence 1 (genes listed for only part of it)
1) 3-Phospho-D-glycerate => 3-Phosphonooxypyruvate. 3-Phospho-D-glycerate + NAD+ <=> 3-Phosphonooxypyruvate + NADH + H+ (R01513, EC 1.1.1.95). Catalysed by D-3-phosphoglycerate dehydrogenase / 2-oxoglutarate reductase: HPAKL86_05635.
2) 3-Phosphonooxypyruvate => O-Phospho-L-serine. Reaction R04173. No gene is listed for this step.
3) O-Phospho-L-serine => L-Serine. O-Phospho-L-serine + H2O <=> L-Serine + Orthophosphate (R00582, EC 3.1.3.3). Catalysed by phosphoserine phosphatase: HPAKL86_04805.

Reaction sequence 2 (genes listed for only part of it)
1) Formaldehyde => Glycerone. Reaction R01440. No gene is listed for this step.
2) Glycerone => Glycerone phosphate. Reaction R01011. No gene is listed for this step.
3) Glycerone phosphate <=> D-Fructose 1,6-bisphosphate. D-Fructose 1,6-bisphosphate <=> Glycerone phosphate + D-Glyceraldehyde 3-phosphate (R01068, EC 4.1.2.13). Catalysed by fructose-bisphosphate aldolase, class II: HPAKL86_06125.
4) D-Fructose 1,6-bisphosphate => D-Fructose 6-phosphate. D-Fructose 1,6-bisphosphate + H2O <=> D-Fructose 6-phosphate + Orthophosphate (R00762, EC 3.1.3.11). Catalysed by fructose-1,6-bisphosphatase I: HPAKL86_00335.

Further reactions
* Glycine => L-Serine. 5,10-Methylenetetrahydrofolate + Glycine + H2O <=> Tetrahydrofolate + L-Serine (R00945, EC 2.1.2.1). Catalysed by glycine hydroxymethyltransferase: HPAKL86_06070.
* 2-Phospho-D-glycerate <=> Phosphoenolpyruvate. 2-Phospho-D-glycerate <=> Phosphoenolpyruvate + H2O (R00658, EC 4.2.1.11). Catalysed by enolase 1/2/3: eno (HPAKL86_06230).
* Acetate <=> Acetyl phosphate. ATP + Acetate <=> ADP + Acetyl phosphate (R00315, EC 2.7.2.1). Catalysed by acetate kinase: HPAKL86_02465.
* Acetyl phosphate <=> Acetyl-CoA. Acetyl-CoA + Orthophosphate <=> CoA + Acetyl phosphate (R00230, EC 2.3.1.8). Catalysed by phosphate acetyltransferase: HPAKL86_02460.
* Acetate <=> Acetyl-CoA. ATP + Acetate + CoA <=> AMP + Diphosphate + Acetyl-CoA (R00235, EC 6.2.1.1). Catalysed by acetyl-CoA synthetase: HPAKL86_03085.
* L-Serine => 5,10-Methylenetetrahydromethanopterin. L-Serine + 5,6,7,8-Tetrahydromethanopterin <=> 5,10-Methylenetetrahydromethanopterin + Glycine + H2O (R09099, EC 2.1.2.1). Catalysed by glycine hydroxymethyltransferase: HPAKL86_06070.
* 2-Phospho-D-glycerate <=> 3-Phospho-D-glycerate (R01518, EC 5.4.2.12). Catalysed by 2,3-bisphosphoglycerate-independent phosphoglycerate mutase: HPAKL86_04790.
* Pyruvate => Phosphoenolpyruvate. ATP + Pyruvate + H2O <=> AMP + Phosphoenolpyruvate + Orthophosphate (R00199, EC 2.7.9.2). Catalysed by pyruvate, water dikinase: HPAKL86_01835.

The pathway described above: Methane metabolism - Helicobacter pylori Aklavik86
KEGG pathway hpyk00680
Class: Metabolism > Energy metabolism
